A KEGG organism pathway
Organism: Plantactinospora sp. BC1 (Prokaryotes > Bacteria > Actinomycetota > Plantactinospora)
The steps and any description are KEGG's general ones. This genome's genes are matched to them by orthology.

[Reaction sequence 1 (genes listed for only part of it)]
1. Phosphoenolpyruvate + D-Erythrose 4-phosphate => 2-Dehydro-3-deoxy-D-arabino-heptonate 7-phosphate. Phosphoenolpyruvate + D-Erythrose 4-phosphate + H2O <=> 2-Dehydro-3-deoxy-D-arabino-heptonate 7-phosphate + Orthophosphate (R01826, EC 2.5.1.54). Catalysed by 3-deoxy-7-phosphoheptulonate synthase: C6361_21410, C6361_34515, C6361_34620.
2. 2-Dehydro-3-deoxy-D-arabino-heptonate 7-phosphate => 3-Dehydroquinate. 2-Dehydro-3-deoxy-D-arabino-heptonate 7-phosphate <=> 3-Dehydroquinate + Orthophosphate (R03083, EC 4.2.3.4). Catalysed by 3-dehydroquinate synthase: C6361_04225, C6361_23200.
3. 3-Dehydroquinate <=> 3-Dehydroshikimate. 3-Dehydroquinate <=> 3-Dehydroshikimate + H2O (R03084, EC 4.2.1.10). Catalysed by 3-dehydroquinate dehydratase II: aroQ (C6361_23195).
4. 3-Dehydroshikimate <=> Shikimate. Reaction R02413. No gene is listed for this step.
5. Shikimate => Shikimate 3-phosphate. ATP + Shikimate <=> ADP + Shikimate 3-phosphate (R02412, EC 2.7.1.71). Catalysed by shikimate kinase: C6361_23215.
6. Shikimate 3-phosphate <=> 5-O-(1-Carboxyvinyl)-3-phosphoshikimate. Phosphoenolpyruvate + Shikimate 3-phosphate <=> Orthophosphate + 5-O-(1-Carboxyvinyl)-3-phosphoshikimate (R03460, EC 2.5.1.19). Catalysed by 3-phosphoshikimate 1-carboxyvinyltransferase: aroA (C6361_14495).
7. 5-O-(1-Carboxyvinyl)-3-phosphoshikimate => Chorismate. 5-O-(1-Carboxyvinyl)-3-phosphoshikimate <=> Chorismate + Orthophosphate (R01714, EC 4.2.3.5). Catalysed by chorismate synthase: C6361_23220.

[Reaction sequence 2]
1. Chorismate => Anthranilate. Chorismate + Ammonia <=> Anthranilate + Pyruvate + H2O (R00985, EC 4.1.3.27). Catalysed by anthranilate synthase component I: C6361_27920. Alternatively: Chorismate + L-Glutamine <=> Anthranilate + Pyruvate + L-Glutamate (R00986, EC 4.1.3.27). Catalysed by anthranilate synthase component I: C6361_27920.
2. Anthranilate <=> N-(5-Phospho-D-ribosyl)anthranilate. N-(5-Phospho-D-ribosyl)anthranilate + Diphosphate <=> Anthranilate + 5-Phospho-alpha-D-ribose 1-diphosphate (R01073, EC 2.4.2.18). Catalysed by anthranilate phosphoribosyltransferase: trpD (C6361_34955).
3. N-(5-Phospho-D-ribosyl)anthranilate <=> 1-(2-Carboxyphenylamino)-1-deoxy-D-ribulose 5-phosphate (R03509, EC 5.3.1.24). Catalysed by phosphoribosyl isomerase A: C6361_28115.
4. 1-(2-Carboxyphenylamino)-1-deoxy-D-ribulose 5-phosphate <=> Indoleglycerol phosphate. 1-(2-Carboxyphenylamino)-1-deoxy-D-ribulose 5-phosphate <=> Indoleglycerol phosphate + CO2 + H2O (R03508, EC 4.1.1.48). Catalysed by indole-3-glycerol phosphate synthase: C6361_27905.
5. Indoleglycerol phosphate <=> L-Tryptophan. L-Serine + Indoleglycerol phosphate <=> L-Tryptophan + D-Glyceraldehyde 3-phosphate + H2O (R02722, EC 4.2.1.20). Catalysed by tryptophan synthase alpha chain: C6361_27895; tryptophan synthase beta chain: trpB (C6361_27900); tryptophan synthase beta chain: C6361_07845.

[Reaction sequence 3]
1. Chorismate <=> Prephenate (R01715, EC 5.4.99.5). Catalysed by chorismate mutase: C6361_33140.
2. Prephenate => Phenylpyruvate. Prephenate <=> Phenylpyruvate + H2O + CO2 (R01373, EC 4.2.1.51). Catalysed by prephenate dehydratase: C6361_18165.
3. Phenylpyruvate <=> L-Phenylalanine. L-Phenylalanine + 2-Oxoglutarate <=> Phenylpyruvate + L-Glutamate (R00694, EC 2.6.1.1, 2.6.1.9). Catalysed by aspartate aminotransferase: C6361_01910; histidinol-phosphate aminotransferase: hisC (C6361_10445), C6361_28135, C6361_30735.

[Reaction sequence 4]
1. Chorismate <=> Prephenate. Reaction R01715 (C6361_33140), as in step 1 of reaction sequence 3.
2. Prephenate <=> 3-(4-Hydroxyphenyl)pyruvate. Prephenate + NAD+ <=> 3-(4-Hydroxyphenyl)pyruvate + CO2 + NADH + H+ (R01728, EC 1.3.1.12). Catalysed by prephenate dehydrogenase: C6361_35905.
3. 3-(4-Hydroxyphenyl)pyruvate <=> L-Tyrosine. L-Tyrosine + 2-Oxoglutarate <=> 3-(4-Hydroxyphenyl)pyruvate + L-Glutamate (R00734, EC 2.6.1.1, 2.6.1.9). Catalysed by aspartate aminotransferase: C6361_01910; histidinol-phosphate aminotransferase: hisC, C6361_28135, C6361_30735.

[Further reactions]
- L-Arogenate => L-Phenylalanine. L-Arogenate <=> L-Phenylalanine + H2O + CO2 (R00691, EC 4.2.1.51). Catalysed by prephenate dehydratase: C6361_18165.
- 3-Dehydroshikimate => 3,4-Dihydroxybenzoate. 3-Dehydroshikimate <=> 3,4-Dihydroxybenzoate + H2O (R01627, EC 4.2.1.118). Catalysed by 3-dehydroshikimate dehydratase: C6361_15520.
- Shikimate <=> 3-Dehydroshikimate. Shikimate + NAD+ <=> 3-Dehydroshikimate + NADH + H+ (R06847, EC 1.1.1.24). Catalysed by quinate/shikimate dehydrogenase (NAD+): C6361_15530.
- Chorismate => 3-Hydroxybenzoate. Chorismate <=> 3-Hydroxybenzoate + Pyruvate (R10597, EC 4.1.3.45). Catalysed by chorismate lyase / 3-hydroxybenzoate synthase: C6361_34520.
- Indoleglycerol phosphate <=> Indole. Indoleglycerol phosphate <=> Indole + D-Glyceraldehyde 3-phosphate (R02340, EC 4.2.1.20). Catalysed by tryptophan synthase alpha chain: C6361_27895; tryptophan synthase beta chain: trpB; tryptophan synthase beta chain: C6361_07845.
- Indole => L-Tryptophan. L-Serine + Indole <=> L-Tryptophan + H2O (R00674, EC 4.2.1.20). Catalysed by tryptophan synthase alpha chain: C6361_27895; tryptophan synthase beta chain: trpB; tryptophan synthase beta chain: C6361_07845.
- Quinate <=> 3-Dehydroquinate. Quinate + NAD+ <=> 3-Dehydroquinate + NADH + H+ (R01872, EC 1.1.1.24). Catalysed by quinate/shikimate dehydrogenase (NAD+): C6361_15530.

This pathway is Phenylalanine, tyrosine and tryptophan biosynthesis - Plantactinospora sp. BC1.
KEGG pathway plab00400
Class: Metabolism > Amino acid metabolism
